Phosphatidylcholine Biosynthesis PC(18:3(6Z,9Z,12Z)/14:0) (SMP0166457, PW168126)

Organism: Rattus norvegicus
Category: Metabolite Pathway / Metabolic
Propagated by homology from PW015347

Summary:
Phosphatidylcholines (PC) are a class of phospholipids that incorporate a phosphocholine headgroup into a diacylglycerol backbone. They are the most abundant phospholipid in eukaryotic cell membranes and has both structural and signalling roles. In eukaryotes, there exist two phosphatidylcholine biosynthesis pathways: the Kennedy pathway and the methylation pathway. The Kennedy pathway begins with the direct phosphorylation of free choline into phosphocholine followed by conversion into CDP-choline and subsequently phosphatidylcholine. It is the major synthesis route in animals. The methylation pathway involves the 3 successive methylations of phosphatidylethanolamine to form phosphatidylcholine. The first reaction of the Kennedy pathway involves the cytosol-localized enzyme choline/ethanolamine kinase catalyzing the conversion of choline into phosphocholine. Second, choline-phosphate cytidylyltransferase, localized to the endoplasmic reticulum membrane, catalyzes the conversion of phosphocholine to CDP-choline. Last, choline/ethanolaminephosphotransferase catalyzes phosphatidylcholine biosynthesis from CDP-choline. It requires either magnesium or manganese ions as cofactors. A parallel Kennedy pathway forms phosphatidylethanolamine from ethanolamine - the only difference being a different enzyme, ethanolamine-phosphate cytidylyltransferase, catalyzing the second step. Phosphatidylethanolamine is also synthesized from phosphatidylserine in the mitochondrial membrane by phosphatidylserine decarboxylase. Phosphatidylethanolamine funnels into the methylation pathway in which phosphatidylethanolamine N-methyltransferase (PEMT) then catalyzes three sequential N-methylation steps to convert phosphatidylethanolamine to phosphatidylcholine. PEMT uses S-adenosyl-L-methionine as a methyl donor.

Proteins:
Ethanolamine-phosphate cytidylyltransferase (Pcyt2, Q6AZ30); Ethanolamine-phosphate cytidylyltransferase (Pcyt2, O88637); Phosphatidylethanolamine N-methyltransferase (Pemt, Q08388); Phosphatidylethanolamine N-methyltransferase (Pemt, Q5BK89); Choline-phosphate cytidylyltransferase; Choline/ethanolamine kinase; Choline/EthanolaminePhosphoTransferase

Genes in the diagram:
Pcyt1b, Etnk2, Selenoi, Pisd

Metabolites:
Adenosine diphosphate; Adenosine triphosphate; Carbon dioxide; CDP-Choline; CDP-ethanolamine; Choline; Cytidine monophosphate; Cytidine triphosphate; DG(18:3(6Z,9Z,12Z)/14:0/0:0); Ethanolamine; Hydrogen Ion; O-Phosphoethanolamine; PC(18:3(6Z,9Z,12Z)/14:0); PE(18:3(6Z,9Z,12Z)/14:0); PE-NMe(18:3(6Z,9Z,12Z)/14:0); PE-NMe2(18:3(6Z,9Z,12Z)/14:0); Phosphorylcholine; PS(18:3(6Z,9Z,12Z)/14:0); Pyrophosphate; S-Adenosylhomocysteine; S-Adenosylmethionine

Reactions among these elements:
1. Ethanolamine + Adenosine triphosphate => O-Phosphoethanolamine + Adenosine diphosphate + Hydrogen Ion; catalysed by Choline/ethanolamine kinase (Chka)
2. Cytidine triphosphate + O-Phosphoethanolamine => Pyrophosphate + CDP-ethanolamine; catalysed by Ethanolamine-phosphate cytidylyltransferase (Pcyt2)
3. CDP-ethanolamine + DG(18:3(6Z,9Z,12Z)/14:0/0:0) => Cytidine monophosphate + PE(18:3(6Z,9Z,12Z)/14:0); catalysed by Choline/ethanolaminephosphotransferase
4. S-Adenosylmethionine + PE(18:3(6Z,9Z,12Z)/14:0) => S-Adenosylhomocysteine + PE-NMe(18:3(6Z,9Z,12Z)/14:0); catalysed by Phosphatidylethanolamine N-methyltransferase
5. PE-NMe(18:3(6Z,9Z,12Z)/14:0) + S-Adenosylmethionine => PE-NMe2(18:3(6Z,9Z,12Z)/14:0) + S-Adenosylhomocysteine; catalysed by Phosphatidylethanolamine N-methyltransferase
6. S-Adenosylmethionine + PE-NMe2(18:3(6Z,9Z,12Z)/14:0) => S-Adenosylhomocysteine + PC(18:3(6Z,9Z,12Z)/14:0); catalysed by Phosphatidylethanolamine N-methyltransferase
7. Choline + Adenosine triphosphate => Phosphorylcholine + Adenosine diphosphate; catalysed by Choline/ethanolamine kinase (Chka)
8. Phosphorylcholine + Cytidine triphosphate + Hydrogen Ion => CDP-Choline + Pyrophosphate; catalysed by Choline-phosphate cytidylyltransferase (Pcyt1a)
9. CDP-Choline + DG(18:3(6Z,9Z,12Z)/14:0/0:0) => Cytidine monophosphate + Hydrogen Ion + PC(18:3(6Z,9Z,12Z)/14:0); catalysed by Choline/ethanolaminephosphotransferase
10. Phosphorylcholine => CDP-Choline; catalysed by Choline-phosphate cytidylyltransferase A (Pcyt2)
11. PS(18:3(6Z,9Z,12Z)/14:0) => PE(18:3(6Z,9Z,12Z)/14:0) + Carbon dioxide; catalysed by Phosphatidylserine decarboxylase

References:
PMID 10493918, PMID 15489334, PMID 22673903, PMID 15057822, PMID 15632090